Arnold2014_fum2_Cold_Loopless_tpt2 (HAHerrmann/FluxSamplingCol0Fum2): cellulose synthesis
Organism: Arabidopsis thaliana
3 reactions and 10 genes.

1. cellulose synthase (CeS_c1), EC 2.4.1.12
   H2O, water + UDP-Glucose -> Cellulose, 1 repeat units + Uridine diphosphate  (cytosol)
   Genes: CESA1 [AT4G32410] or CESA2 [AT4G39350] or CEV1 [AT5G05170] or CESA4 [AT5G44030] or CESA5 [AT5G09870] or CESA6 [AT5G64740] or IRX3 [AT5G17420] or IRX1 [AT4G18780] or CESA9 [AT2G21770] or CESA10 [AT2G25540] Closed in the default model.

2. cellulose synthase (CeS_c2), EC 2.4.1.12
   UDP-Glucose + Cellulose, 1 repeat units -> Uridine diphosphate + Cellulose, 2 repeat units  (cytosol)
   Genes: CESA1 [AT4G32410] or CESA2 [AT4G39350] or CEV1 [AT5G05170] or CESA4 [AT5G44030] or CESA5 [AT5G09870] or CESA6 [AT5G64740] or IRX3 [AT5G17420] or IRX1 [AT4G18780] or CESA9 [AT2G21770] or CESA10 [AT2G25540] Closed in the default model.

3. cellulose synthase (CeS_c3), EC 2.4.1.12
   UDP-Glucose + Cellulose, 2 repeat units -> Uridine diphosphate + Cellulose, 3 repeat units  (cytosol)
   Genes: CESA1 [AT4G32410] or CESA2 [AT4G39350] or CEV1 [AT5G05170] or CESA4 [AT5G44030] or CESA5 [AT5G09870] or CESA6 [AT5G64740] or IRX3 [AT5G17420] or IRX1 [AT4G18780] or CESA9 [AT2G21770] or CESA10 [AT2G25540] Closed in the default model.